One subsystem of P1_A12 (Mvgnu/glyclact), a genome-scale metabolic model of an organism or community that the file does not name: 211 reactions and 239 genes.
The model file names no subsystems; reactions are grouped by the subsystem or pathway that their identifiers have in BiGG, VMH, KEGG or MetaCyc, so a group may be only a fragment of its pathway.

reaction | equation | compartment | EC | gene rule | PMID
S-Propane-1,2-diol facilitated transport | (S)-Propane-1,2-diol [extracellular space] ⇌ (S)-Propane-1,2-diol [cytosol] | several | - | NNCKHBMJ_03020 | -
Lacaldehyde reductase (S-propane-1,2-diol forming) | H+ + L-Lactaldehyde + NADH ⇌ (S)-Propane-1,2-diol + NAD+ | cytosol | 1.1.1.77 | NNCKHBMJ_03123 or NNCKHBMJ_04763 | -
Propanediol dehydratase | (S)-Propane-1,2-diol → H2O + Propanal | cytosol | 4.2.1.28 | (NNCKHBMJ_03023 and NNCKHBMJ_03024 and NNCKHBMJ_03025) or (NNCKHBMJ_03023 and NNCKHBMJ_03024 and NNCKHBMJ_03025 and NNCKHBMJ_03026 and NNCKHBMJ_03027) | -
Aldehyde dehydrogenase (propanal, NADP) | H2O + NADP+ + Propanal → 2 H+ + NADPH + Propionate (n-C3:0) | cytosol | - | NNCKHBMJ_01582 or NNCKHBMJ_02699 or NNCKHBMJ_03636 | -
Acetate-CoA ligase (ADP-forming) | ATP + CoA + Propionate (n-C3:0) → ADP + Phosphate + Propanoyl-CoA | cytosol | 6.2.1.13 | NNCKHBMJ_01030 or NNCKHBMJ_04293 | -
2-methylcitrate synthase | H2O + Oxaloacetate + Propanoyl-CoA → 2-Methylcitrate + CoA + H+ | cytosol | 2.3.3.5 | NNCKHBMJ_01028 | -
2-methylcitrate dehydratase | 2-Methylcitrate → Cis-2-Methylaconitate + H2O | cytosol | 4.2.1.79 | NNCKHBMJ_01029 | -
2-methylisocitrate dehydratase | Cis-2-Methylaconitate + H2O ⇌ Methylisocitrate | cytosol | 4.2.1.99 | NNCKHBMJ_03383 | -
Methylisocitrate lyase | Methylisocitrate ⇌ Pyruvate + Succinate | cytosol | 4.1.3.30 | NNCKHBMJ_01027 | -
2-dehydro-3-deoxy-D-arabinonate Aldolase | 2-dehydro-3-deoxy-D-arabinonate ⇌ Glycolaldehyde + Pyruvate | cytosol | - | NNCKHBMJ_04204 or NNCKHBMJ_04502 | -
2-dehydro-3-deoxy-6-phosphogalactonate aldolase | 2-Dehydro-3-deoxy-D-galactonate 6-phosphate ⇌ Glyceraldehyde 3-phosphate + Pyruvate | cytosol | 4.1.2.21, 4.1.2.55 | NNCKHBMJ_04760 | -
Glyceraldehyde-3-phosphate phosphatase | Glyceraldehyde 3-phosphate + H2O → D-Glyceraldehyde + Phosphate | cytosol | - | NNCKHBMJ_00669 | -
Alcohol dehydrogenase (glycerol) | D-Glyceraldehyde + H+ + NADH ⇌ Glycerol + NAD+ | cytosol | 1.1.1.21, 1.1.1.72 | NNCKHBMJ_02291 or NNCKHBMJ_02427 or NNCKHBMJ_04219 or NNCKHBMJ_04763 | -
Glycerol dehydrogenase | Glycerol + NAD+ → Dihydroxyacetone + H+ + NADH | cytosol | 1.1.1.6 | NNCKHBMJ_01303 or NNCKHBMJ_02630 or NNCKHBMJ_04164 | -
Dihydroxyacetone phosphotransferase | Dihydroxyacetone + Phosphoenolpyruvate → Dihydroxyacetone phosphate + Pyruvate | cytosol | 2.7.1.121 | NNCKHBMJ_04162 or (NNCKHBMJ_02753 and NNCKHBMJ_02754 and NNCKHBMJ_02755 and NNCKHBMJ_04129 and NNCKHBMJ_04130) | -
Alkaline phosphatase | Dihydroxyacetone phosphate + H2O → Dihydroxyacetone + Phosphate | cytosol | 3.1.3.1, 3.1.3.2 | NNCKHBMJ_02051 or NNCKHBMJ_03881 | -
L-fuculose 1-phosphate aldolase | L-Fuculose 1-phosphate ⇌ Dihydroxyacetone phosphate + L-Lactaldehyde | cytosol | 4.1.2.17 | NNCKHBMJ_00068 or NNCKHBMJ_03124 | -
Glycerol-3-phosphate dehydrogenase (NADP) | Glycerol 3-phosphate + NADP+ ⇌ Dihydroxyacetone phosphate + H+ + NADPH | cytosol | 1.1.1.94 | NNCKHBMJ_01600 | -
Rhamnulose-1-phosphate aldolase | L-Rhamnulose 1-phosphate ⇌ Dihydroxyacetone phosphate + L-Lactaldehyde | cytosol | 4.1.2.19 | NNCKHBMJ_04218 | -
Tagatose-bisphosphate aldolase | D-Tagatose 1,6-biphosphate ⇌ Dihydroxyacetone phosphate + Glyceraldehyde 3-phosphate | cytosol | 4.1.2.40 | NNCKHBMJ_01649 or NNCKHBMJ_04278 or (NNCKHBMJ_02568 and NNCKHBMJ_02569) | -
Lactaldehyde dehydrogenase | H2O + L-Lactaldehyde + NAD+ → 2 H+ + L-Lactate + NADH | cytosol | 1.2.1.22 | NNCKHBMJ_02299 | -
Glycerol kinase | ATP + Glycerol → ADP + Glycerol 3-phosphate + H+ | cytosol | 2.7.1.30 | NNCKHBMJ_01276 or NNCKHBMJ_04186 | -
Glycerol-3-phosphatase | Glycerol 3-phosphate + H2O → Glycerol + Phosphate | cytosol | 3.1.3.2, 3.1.3.21 | NNCKHBMJ_00008 or NNCKHBMJ_00195 | -
Propanoyl-CoA: succinate CoA-transferase | Propanoyl-CoA + Succinate → Propionate (n-C3:0) + Succinyl-CoA | cytosol | 2.8.3.1 | NNCKHBMJ_03242 | -
Propionate kinase | ADP + Propanoyl phosphate ⇌ ATP + Propionate (n-C3:0) | cytosol | 2.7.2.15 | NNCKHBMJ_02030 or NNCKHBMJ_02580 or NNCKHBMJ_03040 | -
Methylmalonyl-CoA mutase | Succinyl-CoA → (S)-Methylmalonyl-CoA | cytosol | - | NNCKHBMJ_03239 | -
Methylmalonyl-CoA decarboxylase | H+ + (S)-Methylmalonyl-CoA → CO2 + Propanoyl-CoA | cytosol | 4.1.1.41, 4.1.1.9 | NNCKHBMJ_03241 | -
Propanoyl-CoA:NADP+ 2-oxidoreductase | NADP+ + Propanoyl-CoA ⇌ H+ + NADPH + Propenoyl-CoA | cytosol | 1.3.1.-, 1.3.1.84 | NNCKHBMJ_02456 | -
Phosphate acetyltransferase | Phosphate + Propanoyl-CoA → CoA + Propanoyl phosphate | cytosol | 2.3.1.222, 2.3.1.8 | NNCKHBMJ_02031 or NNCKHBMJ_03030 | -
Methylmalonyl-CoA epimerase | (R)-Methylmalonyl-CoA ⇌ (S)-Methylmalonyl-CoA | cytosol | 5.1.99.1 | - | -
Methylmalonyl-CoA mutase | Succinyl-CoA → (R)-Methylmalonyl-CoA | cytosol | 5.4.99.2 | NNCKHBMJ_03239 | -
1,3-propanediol dehydrogenase | 3-Hydroxypropanal + H+ + NADPH ⇌ 1,3-Propanediol + NADP+ | cytosol | - | NNCKHBMJ_02699 | -
2-dehydro-D-gluconate reductase (NADH) | 2-Dehydro-D-gluconate + H+ + NADH → D-Gluconate + NAD+ | cytosol | - | NNCKHBMJ_01559 | -
5-keto-D-gluconate 5-reductase | D-Gluconate + NAD+ ⇌ 5-Dehydro-D-gluconate + H+ + NADH | cytosol | - | NNCKHBMJ_03174 or NNCKHBMJ_03639 | -
5-dehydro-D-gluconate reductase | 5-Dehydro-D-gluconate + H+ + NADPH → D-Gluconate + NADP+ | cytosol | 1.1.1.69 | NNCKHBMJ_00974 or NNCKHBMJ_03639 | -
Gluconokinase | ATP + D-Gluconate → 6-Phospho-D-gluconate + ADP + H+ | cytosol | 2.7.1.12 | NNCKHBMJ_01445 or NNCKHBMJ_03637 | -
Phosphogluconate phosphatase | 6-Phospho-D-gluconate + H2O → D-Gluconate + Phosphate | cytosol | - | NNCKHBMJ_01746 or NNCKHBMJ_03881 | -
L-idonate 5-dehydrogenase | 5-Dehydro-D-gluconate + H+ + NADH ⇌ L-Idonate + NAD+ | cytosol | 1.1.1.264, 1.1.1.366 | NNCKHBMJ_03638 | -
L-indonate 5-dehydrogenase (NADP) | 5-Dehydro-D-gluconate + H+ + NADPH → L-Idonate + NADP+ | cytosol | 1.1.1.264 | NNCKHBMJ_03638 | -
2-dehydro-D-gluconate reductase (NADPH) | 2-Dehydro-D-gluconate + H+ + NADPH → D-Gluconate + NADP+ | cytosol | 1.1.1.215 | NNCKHBMJ_01559 | -
2hh24dd hydratase | 2-Hydroxyhepta-2-4-dienedioate + H2O → 2,4-Dihydroxyhept-2-enedioate | cytosol | - | - | -
2,4-dihydroxyhept-2-ene-1,7-dioic acid aldolase | 2,4-Dihydroxyhept-2-enedioate → Pyruvate + Succinic semialdehyde | cytosol | 4.1.2.52 | NNCKHBMJ_01984 | -
3-hydroxycinnamate hydroxylase | 3-hydroxycinnamic acid + H+ + NADH + O2 → 2,3-dihydroxicinnamic acid + H2O + NAD+ | cytosol | 1.14.13.127 | NNCKHBMJ_01040 | -
2,3-dihydroxycinnamate 1,2-dioxygenase | 2,3-dihydroxicinnamic acid + O2 → H+ + 2-hydroxy-6-ketononatrienedioate | cytosol | 1.13.11.16 | NNCKHBMJ_01041 | -
2-hydroxy-6-ketononotrienedioate hydrolase | H2O + 2-hydroxy-6-ketononatrienedioate → Fumarate + H+ + 2-Oxopent-4-enoate | cytosol | 3.7.1.14 | NNCKHBMJ_01042 | -
2-oxopent-4-enoate hydratase | H2O + 2-Oxopent-4-enoate → 4-Hydroxy-2-oxopentanoate | cytosol | 4.2.1.80 | NNCKHBMJ_01043 | -
4-hydroxy-2-oxopentanoate aldolase | 4-Hydroxy-2-oxopentanoate → Acetaldehyde + Pyruvate | cytosol | 4.1.2.n4, 4.1.3.39 | NNCKHBMJ_01045 | -
Aldehyde dehydrogenase (acetaldehyde, NAD) | Acetaldehyde + H2O + NAD+ → Acetate + 2 H+ + NADH | cytosol | 1.2.1.3, 1.2.1.5 | NNCKHBMJ_01004 | -
Aldehyde dehydrogenase (acetaldehyde, NADP) | Acetaldehyde + H2O + NADP+ → Acetate + 2 H+ + NADPH | cytosol | 1.2.1.-, 1.2.1.4, 1.2.1.5 | NNCKHBMJ_01204 or NNCKHBMJ_01582 or NNCKHBMJ_02699 or NNCKHBMJ_03636 | -
3-(3-hydroxy-phenyl)propionate hydroxylase | 3-(3-hydroxy-phenyl)propionate + H+ + NADH + O2 → 3-(2,3-Dihydroxyphenyl)propanoate + H2O + NAD+ | cytosol | 1.14.13.127 | NNCKHBMJ_01040 | -
2,3-dihydroxypheylpropionate 1,2-dioxygenase | 3-(2,3-Dihydroxyphenyl)propanoate + O2 → H+ + 2-Hydroxy-6-oxonona-2,4-diene-1,9-dioate | cytosol | 1.13.11.16 | NNCKHBMJ_01041 | -
2-hydroxy-6-ketonona-2,4-dienedioic acid hydrolase | H2O + 2-Hydroxy-6-oxonona-2,4-diene-1,9-dioate → H+ + 2-Oxopent-4-enoate + Succinate | cytosol | 3.7.1.14 | NNCKHBMJ_01042 | -
Alpha-amylase | 1,4-alpha-D-glucan → Maltohexaose | cytosol | - | NNCKHBMJ_02956 | -
Amylomaltase (maltohexaose) | Maltose + Maltohexaose → D-Glucose + Maltoheptaose | cytosol | 2.4.1.25 | NNCKHBMJ_01428 | -
Xylose isomerase | D-Glucose ⇌ D-Fructose | cytosol | 5.3.1.5 | NNCKHBMJ_01572 | -
Hexokinase (D-fructose:ATP) | ATP + D-Fructose → ADP + D-Fructose 6-phosphate + H+ | cytosol | 2.7.1.1, 2.7.1.4 | NNCKHBMJ_00985 or NNCKHBMJ_01077 or NNCKHBMJ_04279 or NNCKHBMJ_04364 | -
D-fructose 6-phosphate phosphatase | D-Fructose 6-phosphate + H2O → D-Fructose + Phosphate | cytosol | - | NNCKHBMJ_00195 or NNCKHBMJ_01731 or NNCKHBMJ_02027 or NNCKHBMJ_03881 or NNCKHBMJ_04382 | -
Mannitol-1-phosphate 5-dehydrogenase | D-Mannitol 1-phosphate + NAD+ ⇌ D-Fructose 6-phosphate + H+ + NADH | cytosol | 1.1.1.17 | NNCKHBMJ_01512 or NNCKHBMJ_01590 | -
Mannose-6-phosphate isomerase | D-Mannose 6-phosphate ⇌ D-Fructose 6-phosphate | cytosol | 5.3.1.8 | NNCKHBMJ_02122 or NNCKHBMJ_03481 | -
Sorbitol-6-phosphate dehydrogenase | NAD+ + D-Sorbitol 6-phosphate ⇌ D-Fructose 6-phosphate + H+ + NADH | cytosol | 1.1.1.140 | NNCKHBMJ_03896 | -
Maltodextrin glucosidase (maltoheptaose) | H2O + Maltoheptaose → D-Glucose + Maltohexaose | cytosol | 3.2.1.20 | NNCKHBMJ_01085 or NNCKHBMJ_02615 | -
Maltodextrin glucosidase (maltohexaose) | H2O + Maltohexaose → D-Glucose + Maltopentaose | cytosol | 3.2.1.20 | NNCKHBMJ_01085 or NNCKHBMJ_02615 | -
Amylomaltase (maltopentaose) | Maltose + Maltopentaose → D-Glucose + Maltohexaose | cytosol | 2.4.1.25 | NNCKHBMJ_01428 | -
Maltodextrin phosphorylase (maltohexaose) | Maltohexaose + Phosphate ⇌ D-Glucose 1-phosphate + Maltopentaose | cytosol | 2.4.1.1 | NNCKHBMJ_01429 | -
Maltodextrin phosphorylase (maltopentaose) | Maltopentaose + Phosphate ⇌ D-Glucose 1-phosphate + Maltotetraose | cytosol | 2.4.1.1 | NNCKHBMJ_01429 | -
Maltodextrin phosphorylase (maltoheptaose) | Maltoheptaose + Phosphate ⇌ D-Glucose 1-phosphate + Maltohexaose | cytosol | 2.4.1.1 | NNCKHBMJ_01429 | -
Phosphoglucomutase | D-Glucose 1-phosphate ⇌ D-Glucose 6-phosphate | cytosol | 5.4.2.2, 5.4.2.5, 5.4.2.8 | NNCKHBMJ_00028 or NNCKHBMJ_02356 or NNCKHBMJ_02610 or NNCKHBMJ_03881 | -
Fructoselysine phosphate deglycase | Fructoselysine Phosphate + H2O ⇌ D-Glucose 6-phosphate + L-Lysine | cytosol | - | - | -
Alpha,alpha-trehalose-phosphate synthase (UDP-forming) | D-Glucose 6-phosphate + UDPglucose → H+ + Alpha,alpha'-Trehalose 6-phosphate + UDP | cytosol | 2.4.1.15 | NNCKHBMJ_02911 | -
Trehalose-6-phosphate hydrolase | H2O + Alpha,alpha'-Trehalose 6-phosphate → D-Glucose 6-phosphate + D-Glucose | cytosol | 3.2.1.122, 3.2.1.93 | NNCKHBMJ_02615 or NNCKHBMJ_03673 | -
Trehalose-phosphatase | H2O + Alpha,alpha'-Trehalose 6-phosphate → Phosphate + Trehalose | cytosol | 3.1.3.12 | NNCKHBMJ_02912 | -
Maltose trehalose isomerase | Trehalose ⇌ Maltose | cytosol | 5.4.99.16 | NNCKHBMJ_02364 | -
Amylomaltase (maltotriose) | Maltose + Maltotriose → D-Glucose + Maltotetraose | cytosol | 2.4.1.25 | NNCKHBMJ_01428 | -
Amylomaltase (maltotetraose) | Maltose + Maltotetraose → D-Glucose + Maltopentaose | cytosol | 2.4.1.25 | NNCKHBMJ_01428 | -
Maltodextrin glucosidase (maltopentaose) | H2O + Maltopentaose → D-Glucose + Maltotetraose | cytosol | 3.2.1.20, 3.2.1.74 | NNCKHBMJ_01085 or NNCKHBMJ_02615 | -
Maltodextrin glucosidase (maltotetraose) | H2O + Maltotetraose → D-Glucose + Maltotriose | cytosol | - | NNCKHBMJ_01085 or NNCKHBMJ_02615 | -
Maltodextrin glucosidase (maltotriose) | H2O + Maltotriose → D-Glucose + Maltose | cytosol | 3.2.1.20 | NNCKHBMJ_01085 or NNCKHBMJ_02615 | -
Alpha,alpha-trehalase | H2O + Trehalose → 2 D-Glucose | cytosol | 3.2.1.28 | NNCKHBMJ_01520 | -
TREP | Phosphate + Trehalose → D-Glucose 1-phosphate + D-Glucose | cytosol | - | NNCKHBMJ_02357 | -
UDPglucose--hexose-1-phosphate uridylyltransferase | Alpha-D-Galactose 1-phosphate + UDPglucose ⇌ D-Glucose 1-phosphate + UDPgalactose | cytosol | 2.7.7.12 | NNCKHBMJ_00112 | -
UDPglucose 4-epimerase | UDPglucose ⇌ UDPgalactose | cytosol | 5.1.3.2 | NNCKHBMJ_00113 or NNCKHBMJ_02038 or NNCKHBMJ_03825 | -
Alpha-amylase (periplasm) | 1,4-alpha-D-glucan → Maltohexaose | periplasm | - | NNCKHBMJ_01575 | -
Arbutin 6-phosphate glucohydrolase | Arbutin 6-phosphate + H2O → D-Glucose 6-phosphate + Hydroquinone | cytosol | 3.2.1.86 | NNCKHBMJ_03222 or NNCKHBMJ_03693 or NNCKHBMJ_03907 | -
N-acetylmuramate 6-phosphate hydrolase | N-acetylmuramate 6-phosphate + H2O → N-Acetyl-D-glucosamine 6-phosphate + D-Lactate | cytosol | 4.2.1.126 | NNCKHBMJ_03990 | -
N-acetylglucosamine-6-phosphate deacetylase | N-Acetyl-D-glucosamine 6-phosphate + H2O → Acetate + D-Glucosamine 6-phosphate | cytosol | 3.5.1.25 | NNCKHBMJ_00010 or NNCKHBMJ_02105 | -
Glucosamine-6-phosphate deaminase | D-Glucosamine 6-phosphate + H2O → D-Fructose 6-phosphate + Ammonium | cytosol | 3.5.99.6 | NNCKHBMJ_00011 or NNCKHBMJ_03692 | -
N-acetylmannosamine 6-phosphate epimerase | N-Acetyl-D-mannosamine 6-phosphate ⇌ N-Acetyl-D-glucosamine 6-phosphate | cytosol | 5.1.3.9 | NNCKHBMJ_02485 | -
N-Acetylneuraminate lyase | N-Acetylneuraminate → N-Acetyl-D-mannosamine + Pyruvate | cytosol | 4.1.3.3 | NNCKHBMJ_02483 | -
N-acetyl-D-mannosamine kinase | N-Acetyl-D-mannosamine + ATP → N-Acetyl-D-mannosamine 6-phosphate + ADP + H+ | cytosol | 2.7.1.60 | NNCKHBMJ_02486 or NNCKHBMJ_04009 | -
Adenosine hydrolase | Adenosine + H2O → Adenine + D-Ribose | cytosol | 3.2.2.1, 3.2.2.7, 3.2.2.8 | NNCKHBMJ_03488 | -
Ribokinase | ATP + D-Ribose → ADP + H+ + Alpha-D-Ribose 5-phosphate | cytosol | 2.7.1.15 | NNCKHBMJ_00988 or NNCKHBMJ_01452 or NNCKHBMJ_01702 or NNCKHBMJ_01776 | -
Phosphopentomutase | Alpha-D-Ribose 1-phosphate ⇌ Alpha-D-Ribose 5-phosphate | cytosol | 5.4.2.2, 5.4.2.7 | NNCKHBMJ_02610 or NNCKHBMJ_03528 | -
Ribose 5-phosphate phosphatase | H2O + Alpha-D-Ribose 5-phosphate → Phosphate + D-Ribose | cytosol | - | NNCKHBMJ_00008 or NNCKHBMJ_00195 or NNCKHBMJ_01731 or NNCKHBMJ_02027 or NNCKHBMJ_03881 | -
Alcohol dehydrogenase (butanol) | Butanol + NAD+ ⇌ Butanal + H+ + NADH | cytosol | 1.1.1.- | NNCKHBMJ_04219 or NNCKHBMJ_04763 | -
Aldehyde dehydrogenase (butanal, NAD) | Butanal + H2O + NAD+ → Butyrate (n-C4:0) + 2 H+ + NADH | cytosol | - | - | -
Acetyl-CoA:butyrate-CoA transferase | Acetyl-CoA + Butyrate (n-C4:0) → Acetate + Butanoyl-CoA | cytosol | 2.8.3.8 | NNCKHBMJ_02208 or (NNCKHBMJ_01968 and NNCKHBMJ_01969) | -
Aldehyde dehydrogenase (phenylacetaldehyde, NAD) | H2O + NAD+ + Phenylacetaldehyde ⇌ 2 H+ + NADH + Phenylacetic acid | cytosol | 1.2.1.39, 1.2.1.5 | - | -
Phenylacetate-CoA ligase | ATP + CoA + Phenylacetic acid → AMP + Phenylacetyl-CoA + Diphosphate | cytosol | 6.2.1.30 | - | -
Ring 1,2-phenylacetyl-CoA epoxidase (NADPH) | H+ + NADPH + O2 + Phenylacetyl-CoA → H2O + NADP+ + Ring 1,2-epoxyphenylacetyl-CoA | cytosol | - | - | -
Ring 1,2-epoxyphenylacetyl-CoA isomerase (oxepin-CoA forming) | Ring 1,2-epoxyphenylacetyl-CoA ⇌ 2-oxepin-2(3H)-ylideneacetyl-CoA | cytosol | - | - | -
Oxepin-CoA hydrolase/ 3-oxo-5,6-dehydrosuberyl-CoA semialdehyde dehydrogenase (NADP+) | 2-oxepin-2(3H)-ylideneacetyl-CoA + 2 H2O + NADP+ → 3-oxo-5,6-dehydrosuberyl-CoA + 2 H+ + NADPH | cytosol | - | - | -
3-oxo-5,6-dehydrosuberyl-CoA thiolase | 3-oxo-5,6-dehydrosuberyl-CoA + CoA → 2,3-dehydroadipyl-CoA + Acetyl-CoA | cytosol | 2.3.1.223 | - | -
2,3-dehydroadipyl-CoA hydratase | 2,3-dehydroadipyl-CoA + H2O ⇌ (3S)-3-Hydroxyadipyl-CoA | cytosol | 4.2.1.17 | NNCKHBMJ_02071 or NNCKHBMJ_04361 | -
Acetyl-CoA:acetoacetyl-CoA transferase | Acetoacetate + Acetyl-CoA → Acetoacetyl-CoA + Acetate | cytosol | 2.8.3.8, 2.8.3.9 | NNCKHBMJ_00788 or (NNCKHBMJ_01968 and NNCKHBMJ_01969) | -
Acetyl-CoA:hexanoate-CoA transferase | Acetyl-CoA + Hexanoate (n-C6:0) → Acetate + Hexanoyl-CoA (n-C6:0CoA) | cytosol | 2.8.3.8 | NNCKHBMJ_02208 or (NNCKHBMJ_01968 and NNCKHBMJ_01969) | -
Allantoate amidohydrolase | Allantoate + 2 H2O + 2 H+ → CO2 + 2 Ammonium + (-)-Ureidoglycolate | cytosol | 3.5.3.9 | NNCKHBMJ_02276 | -
Altronate hydrolase | D-Altronate → 2-Dehydro-3-deoxy-D-gluconate + H2O | cytosol | 4.2.1.7 | NNCKHBMJ_00972 or NNCKHBMJ_00973 or NNCKHBMJ_02601 | -
2-dehydro-3-deoxygluconokinase | 2-Dehydro-3-deoxy-D-gluconate + ATP → 2-Dehydro-3-deoxy-D-gluconate 6-phosphate + ADP + H+ | cytosol | 2.7.1.178, 2.7.1.45 | NNCKHBMJ_01532 or NNCKHBMJ_01557 | -
L-fucose isomerase | D Arabinose ⇌ D-Ribulose | cytosol | 5.3.1.3 | NNCKHBMJ_03130 | -
L-arabinose isomerase | L-Arabinose ⇌ L-Ribulose | cytosol | 5.3.1.4, 5.3.1.5 | NNCKHBMJ_03446 | -
L-ribulokinase (L-ribulose) | ATP + L-Ribulose → ADP + H+ + L-Ribulose 5-phosphate | cytosol | 2.7.1.16 | NNCKHBMJ_03445 | -
L-ribulose-phosphate 4-epimerase | L-Ribulose 5-phosphate ⇌ D-Xylulose 5-phosphate | cytosol | 5.1.3.4 | NNCKHBMJ_03447 or NNCKHBMJ_03739 | -
Arginine deiminase | L-Arginine + H2O → L-Citrulline + Ammonium | cytosol | 3.5.3.6 | NNCKHBMJ_03657 | -
L-ascorbate 6-phosphate lactonase | L-ascorbate-6-phosphate + H2O → 3-keto-L-gulonate-6-phosphate + H+ | cytosol | 3.1.1.- | NNCKHBMJ_03745 | -
3-keto-L-gulonate 6-phosphate decarboxylase | 3-keto-L-gulonate-6-phosphate + H+ → CO2 + L-Xylulose 5-phosphate | cytosol | 4.1.1.85 | NNCKHBMJ_03741 | -
L-xylulose 5-phosphate 3-epimerase | L-Xylulose 5-phosphate → L-Ribulose 5-phosphate | cytosol | 5.-.-.-, 5.1.3.22 | NNCKHBMJ_03740 | -
6-phospho-beta-glucosidase | 6-Phospho-beta-D-glucosyl-(1,4)-D-glucose + H2O → D-Glucose 6-phosphate + D-Glucose | cytosol | - | NNCKHBMJ_00664 or NNCKHBMJ_03693 or NNCKHBMJ_03907 | -
3,5-cyclic-nucleotide phosphodiesterase | Cyclic diguanosine monophosphate + H2O → 5-Phosphoguanylyl(3->5)guanosine + H+ | cytosol | - | NNCKHBMJ_01258 or NNCKHBMJ_01531 or NNCKHBMJ_01535 or NNCKHBMJ_01809 or NNCKHBMJ_01810 or NNCKHBMJ_01923 or NNCKHBMJ_01967 or NNCKHBMJ_02381 or NNCKHBMJ_03938 or NNCKHBMJ_03999 or NNCKHBMJ_04057 or NNCKHBMJ_04307 | -
Cinnamate dioxygenase | Trans-Cinnamate + H+ + NADH + O2 → Cis-3-(3-carboxyethenyl)-3,5-cyclohexadiene-1,2-diol + NAD+ | cytosol | 1.14.12.19 | NNCKHBMJ_04003 and NNCKHBMJ_04005 and NNCKHBMJ_04006 and NNCKHBMJ_04007 | -
2,3-dihydroxycinnamate dehydrogenase | Cis-3-(3-carboxyethenyl)-3,5-cyclohexadiene-1,2-diol + NAD+ → 2,3-dihydroxicinnamic acid + H+ + NADH | cytosol | 1.3.1.87 | NNCKHBMJ_04004 | -
Cytidine hydrolase | Cytidine + H2O → Cytosine + D-Ribose | cytosol | 3.2.2.3, 3.2.2.8 | NNCKHBMJ_00762 or NNCKHBMJ_01352 or NNCKHBMJ_03488 | -
2,3-diaminopropionate amonnia lyase | 2,3-diaminopropionate + H2O + H+ → 2 Ammonium + Pyruvate | cytosol | 4.3.1.15 | NNCKHBMJ_03817 | -
Diacetylchitobiose-6-phosphate hydrolase | Diacetylchitobiose-6-phosphate + H2O → N-Acetyl-D-glucosamine 6-phosphate + N-Acetyl-D-glucosamine | cytosol | - | NNCKHBMJ_00664 | -
2,5-diketo-D-gluconate reductase | 2,5-diketo-D-gluconate + H+ + NADPH → 2-Dehydro-L-gulonate + NADP+ | cytosol | - | NNCKHBMJ_00859 or NNCKHBMJ_02698 | -
2-Dehydro-L-gulonate reductase to gluconate (NADH) | 2-Dehydro-L-gulonate + H+ + NADH → D-Gluconate + NAD+ | cytosol | - | NNCKHBMJ_01559 | -
2-Dehydro-L-gulonate reductase to gluconate (NADPH) | 2-Dehydro-L-gulonate + H+ + NADPH → D-Gluconate + NADP+ | cytosol | - | NNCKHBMJ_01559 | -
2-dehydro-L-gulonate reductase (NADH) | 2-Dehydro-L-gulonate + H+ + NADH → L-Idonate + NAD+ | cytosol | - | NNCKHBMJ_01559 | -
2-dehydro-L-gulonate reductase (NADPH) | 2-Dehydro-L-gulonate + H+ + NADPH → L-Idonate + NADP+ | cytosol | - | NNCKHBMJ_01559 | -
2,5-diketo-D-gluconate reductase (NADH) | 2,5-diketo-D-gluconate + H+ + NADH → 5-Dehydro-D-gluconate + NAD+ | cytosol | - | NNCKHBMJ_01559 | -
2,5-diketo-D-gluconate reductase (NADPH) | 2,5-diketo-D-gluconate + H+ + NADPH → 5-Dehydro-D-gluconate + NADP+ | cytosol | 1.1.1.215 | NNCKHBMJ_01559 | -
Deoxyribokinase | ATP + Deoxyribose → 2-Deoxy-D-ribose 5-phosphate + ADP + H+ | cytosol | 2.7.1.15 | NNCKHBMJ_00988 or NNCKHBMJ_01702 | -
Deoxyribose-phosphate aldolase | 2-Deoxy-D-ribose 5-phosphate → Acetaldehyde + Glyceraldehyde 3-phosphate | cytosol | 4.1.2.4 | NNCKHBMJ_00987 or NNCKHBMJ_03530 | -
Phosphopentomutase 2 (deoxyribose) | 2-Deoxy-D-ribose 1-phosphate ⇌ 2-Deoxy-D-ribose 5-phosphate | cytosol | 5.4.2.7 | NNCKHBMJ_03528 | -
D(-)-tartrate dehydratase | D-tartrate → H2O + Oxaloacetate | cytosol | 4.2.1.81 | NNCKHBMJ_02123 or NNCKHBMJ_03086 or NNCKHBMJ_04571 | -
D-xylonate dehydratase | D-Xylonate ⇌ 2-dehydro-3-deoxy-D-arabinonate + H2O | cytosol | - | NNCKHBMJ_04503 | -
D-fructose 1-phosphate phosphatase | D-Fructose 1-phosphate + H2O → D-Fructose + Phosphate | cytosol | - | NNCKHBMJ_00195 or NNCKHBMJ_01731 or NNCKHBMJ_02027 or NNCKHBMJ_03881 | -
L-fucose isomerase | L-Fucose ⇌ L-fuculose | cytosol | 5.3.1.3 | NNCKHBMJ_03130 | -
L-fuculokinase | ATP + L-fuculose → ADP + L-Fuculose 1-phosphate + H+ | cytosol | 2.7.1.51 | NNCKHBMJ_03131 | -
Beta-fructofuranosidase | H2O + Sucrose 6-phosphate → D-Fructose + D-Glucose 6-phosphate | cytosol | 3.2.1.26 | NNCKHBMJ_00981 | -
Fructose-1-phosphate kinase | ATP + D-Fructose 1-phosphate → ADP + D-Fructose 1,6-bisphosphate + H+ | cytosol | 2.7.1.56 | NNCKHBMJ_01909 | -
Fructoselysine Kinase | ATP + Fructoselysine → ADP + Fructoselysine Phosphate + H+ | cytosol | - | - | -
Glycerol-2-phosphate phosphatase | Glycerol 2-phosphate + H2O → Glycerol + Phosphate | cytosol | 3.1.3.19 | NNCKHBMJ_04023 | -
Glycerol 2-phosphate phosphatase (periplasmic) | Glycerol 2-phosphate + H2O → Glycerol + Phosphate | periplasm | 3.1.3.19 | NNCKHBMJ_01067 or NNCKHBMJ_04312 | -
Galactarate dehydratase | D-Galactarate → 5-Dehydro-4-deoxy-D-glucarate + H2O | cytosol | 4.2.1.42 | NNCKHBMJ_02237 or NNCKHBMJ_02570 | -
5-dehydro-4-deoxyglucarate aldolase | 5-Dehydro-4-deoxy-D-glucarate → 2-Hydroxy-3-oxopropanoate + Pyruvate | cytosol | 4.1.2.20 | NNCKHBMJ_02573 | -
Hydroxypyruvate isomerase | Hydroxypyruvate ⇌ 2-Hydroxy-3-oxopropanoate | cytosol | 5.3.1.22 | NNCKHBMJ_00066 or NNCKHBMJ_02359 | -
Tartronate semialdehyde reductase | 2-Hydroxy-3-oxopropanoate + H+ + NADH ⇌ (R)-Glycerate + NAD+ | cytosol | 1.1.1.60 | NNCKHBMJ_02574 | -
L-galactonate oxidoreductase | L-Galactonate + NAD+ → H+ + NADH + D-Tagaturonate | cytosol | 1.1.1. | NNCKHBMJ_03557 | -
Glucuronate isomerase (D-galacturonate) | D-Galacturonate ⇌ D-Tagaturonate | cytosol | 5.3.1.12 | NNCKHBMJ_00970 or NNCKHBMJ_02600 | -
Tagaturonate reductase | D-Altronate + NAD+ ⇌ H+ + NADH + D-Tagaturonate | cytosol | 1.1.1.58 | NNCKHBMJ_02190 | -
Galactonate dehydratase | D-Galactonate → 2-Dehydro-3-deoxy-D-galactonate + H2O | cytosol | 4.2.1.140, 4.2.1.6 | NNCKHBMJ_02163 | -
2-dehydro-3-deoxygalactonokinase | 2-Dehydro-3-deoxy-D-galactonate + ATP → 2-Dehydro-3-deoxy-D-galactonate 6-phosphate + ADP + H+ | cytosol | 2.7.1.178, 2.7.1.58 | NNCKHBMJ_04761 | -
Aldose-1-epimerase | Beta D-Galactose → D-Galactose | periplasm | 5.1.3.3 | NNCKHBMJ_00110 | -
A-galactosidase (melibiose) | H2O + Melibiose → D-Galactose + D-Glucose | cytosol | 3.2.1.22 | NNCKHBMJ_01085 or NNCKHBMJ_03381 or NNCKHBMJ_04575 | -
Galactokinase | ATP + D-Galactose ⇌ ADP + Alpha-D-Galactose 1-phosphate + H+ | cytosol | 2.7.1.6 | NNCKHBMJ_00111 or NNCKHBMJ_04776 | -
Glucarate dehydratase | D-Glucarate → 5-Dehydro-4-deoxy-D-glucarate + H2O | cytosol | 4.2.1.40 | NNCKHBMJ_03108 or NNCKHBMJ_03109 | -
Galactitol-1-phosphate dehydrogenase | Galactitol 1-phosphate + NAD+ ⇌ H+ + NADH + D-Tagatose 6-phosphate | cytosol | 1.1.1.251 | NNCKHBMJ_00624 or NNCKHBMJ_02564 | -
Phosphofructokinase | ATP + D-Tagatose 6-phosphate → ADP + H+ + D-Tagatose 1,6-biphosphate | cytosol | 2.7.1.11, 2.7.1.144, 2.7.1.56 | NNCKHBMJ_00672 or NNCKHBMJ_02568 or NNCKHBMJ_04195 | -
L-gulonate reductase | L-gulonate + 2 NAD+ → D-Fructuronate + 2 NADH | cytosol | 1.1.1.380 | - | -
Glucuronate isomerase (D-glucuronate) | D-Glucuronate ⇌ D-Fructuronate | cytosol | 5.3.1.12 | NNCKHBMJ_00970 or NNCKHBMJ_02600 | -
Mannonate oxidoreductase | D-Mannonate + NAD+ ⇌ D-Fructuronate + H+ + NADH | cytosol | 1.1.1.57 | NNCKHBMJ_01919 or NNCKHBMJ_02165 or NNCKHBMJ_03591 | -
3-phosphohydroxypyruvate phosphatase | 3-Phosphohydroxypyruvate + H2O → Hydroxypyruvate + Phosphate | cytosol | - | NNCKHBMJ_02790 | -
Hydroxypyruvate reductase (NADH) | H+ + Hydroxypyruvate + NADH → (R)-Glycerate + NAD+ | cytosol | 1.1.1.26, 1.1.1.29, 1.1.1.81 | NNCKHBMJ_00422 or NNCKHBMJ_01559 | -
Hydroxypyruvate reductase (NADPH) | H+ + Hydroxypyruvate + NADPH → (R)-Glycerate + NADP+ | cytosol | 1.1.1.79, 1.1.1.81 | NNCKHBMJ_00422 or NNCKHBMJ_01559 | -
Ketoinositol reductase | 2-Inosose + H+ + NADPH → Myo-Inositol + NADP+ | cytosol | - | NNCKHBMJ_01448 or NNCKHBMJ_03713 | -
B-galactosidase | H2O + Lactose → D-Galactose + D-Glucose | cytosol | 3.2.1.108, 3.2.1.23 | NNCKHBMJ_01033 or NNCKHBMJ_02619 | -
B-galactosidase | H2O + Lactose → D-Galactose + D-Glucose | periplasm | 3.2.1.108, 3.2.1.23 | NNCKHBMJ_01866 | -
Lyxose isomerase | L-Lyxose → L-Xylulose | cytosol | 5.3.1.- | NNCKHBMJ_04217 | -
L-xylulokinase | ATP + L-Xylulose → ADP + H+ + L-Xylulose 5-phosphate | cytosol | 2.7.1.53 | NNCKHBMJ_03445 | -
Malate decarboxylating oxidoreductase (decarboxylating) | D-Malate + NAD+ → CO2 + NADH + Pyruvate | cytosol | 1.1.1.83 | NNCKHBMJ_02776 | -
2-O-alpha-mannosyl-6-phosphate-D-glycerate hydrolase | H2O + 2(alpha-D-Mannosyl-6-phosphate)-D-glycerate → (R)-Glycerate + D-Mannose 6-phosphate | cytosol | 3.2.1.170 | NNCKHBMJ_00061 | -
Mannose 6-phosphate phosphatase | H2O + D-Mannose 6-phosphate → D-Mannose + Phosphate | cytosol | - | NNCKHBMJ_00195 or NNCKHBMJ_00669 or NNCKHBMJ_01731 or NNCKHBMJ_04382 | -
Phosphomannomutase | D-Mannose 1-phosphate ⇌ D-Mannose 6-phosphate | cytosol | 5.4.2.8 | NNCKHBMJ_02610 | -
1-O-Methyl-Beta-D-glucuronidase | H2O + 1-O-methyl-Beta-D-glucuronate → D-Glucuronate + Methanol | cytosol | - | - | -
Alcohol dehydrogenase (methanol) | Methanol + NAD+ ⇌ Formaldehyde + H+ + NADH | cytosol | 1.1.1.244 | NNCKHBMJ_04763 | -
D-mannonate hydrolyase | D-Mannonate → 2-Dehydro-3-deoxy-D-gluconate + H2O | cytosol | 4.2.1.8 | NNCKHBMJ_01918 or NNCKHBMJ_03592 | -
2-Oxobutanoate formate lyase | 2-Oxobutanoate + CoA → Formate + Propanoyl-CoA | cytosol | 2.3.1.54 | NNCKHBMJ_03532 or (NNCKHBMJ_00304 and NNCKHBMJ_00305) or (NNCKHBMJ_00304 and NNCKHBMJ_02581) or (NNCKHBMJ_00304 and NNCKHBMJ_00305 and NNCKHBMJ_03972) | -
Phosphoglycolate phosphatase | 2-Phosphoglycolate + H2O → Glycolate + Phosphate | cytosol | 3.1.3.18 | NNCKHBMJ_01397 | -
Glycolate oxidase | Glycolate + Menaquinone 8 → Glyoxylate + Menaquinol 8 | cytosol | - | NNCKHBMJ_00796 | -
Propane-1,2-diol:NADP+ 1-oxidoreductase | H+ + D-Lactaldehyde + NADPH → (R)-Propane-1,2-diol + NADP+ | cytosol | 1.1.1 | - | -
Phenylpropanoate Dioxygenase | H+ + NADH + O2 + Phenylpropanoate → Cis-3-(3-carboxyethyl)-3,5-cyclohexadiene-1,2-diol + NAD+ | cytosol | 1.14.12.19 | NNCKHBMJ_04003 and NNCKHBMJ_04005 and NNCKHBMJ_04006 and NNCKHBMJ_04007 | -
2,3-dihydroxyphenylpropionate dehydrogenase | Cis-3-(3-carboxyethyl)-3,5-cyclohexadiene-1,2-diol + NAD+ → 3-(2,3-Dihydroxyphenyl)propanoate + H+ + NADH | cytosol | 1.3.1.87 | NNCKHBMJ_04004 | -
Ribose 1-phosphokinase | ATP + Alpha-D-Ribose 1-phosphate → ADP + H+ + D-Ribose 1,5-bisphosphate | cytosol | - | - | -
Ribose-1,5-bisphosphokinase | ATP + D-Ribose 1,5-bisphosphate → ADP + 5-Phospho-alpha-D-ribose 1-diphosphate | cytosol | 2.7.4.23 | NNCKHBMJ_04602 | -
Ribose 5-phosphate phosphatase | H2O + Alpha-D-Ribose 5-phosphate → Phosphate + D-Ribose | periplasm | - | NNCKHBMJ_01067 or NNCKHBMJ_04312 | -
L-rhamnose isomerase | L-Rhamnose ⇌ L-Rhamnulose | cytosol | 5.3.1.14 | NNCKHBMJ_04217 | -
Rhamnulokinase | ATP + L-Rhamnulose → ADP + H+ + L-Rhamnulose 1-phosphate | cytosol | 2.7.1.5 | NNCKHBMJ_04216 | -
Ribulose-5-Phosphate Phosphatase | H2O + D-Ribulose 5-phosphate → Phosphate + D-Ribulose | cytosol | - | NNCKHBMJ_02027 | -
Sucrose hydrolyzing enzyme | H2O + Sucrose → D-Fructose + D-Glucose | cytosol | 2.4.1.10, 2.4.1.4, 2.4.1.9, 3.2.1.10, 3.2.1.20, 3.2.1.26, 3.2.1.48 | NNCKHBMJ_00981 or NNCKHBMJ_00983 or NNCKHBMJ_02615 | -
D Tagatose 1 phosphate kinase | ATP + D-Tagatose-1-phosphate → ADP + 3 H+ + D-Tagatose 1,6-biphosphate | cytosol | - | NNCKHBMJ_00672 | -
L(+)-tartrate dehydratase | L-tartrate → H2O + Oxaloacetate | cytosol | 4.2.1.32 | NNCKHBMJ_02659 or (NNCKHBMJ_02659 and NNCKHBMJ_02660) | -
Taurine dioxygenase | 2-Oxoglutarate + O2 + Taurine → Aminoacetaldehyde + CO2 + H+ + Sulfite + Succinate | cytosol | 1.14.11.17 | NNCKHBMJ_01054 | -
Tricarballylate oxidase | Ubiquinone-8 + Tricarballylate → Cis-Aconitate + Ubiquinol-8 | cytosol | - | NNCKHBMJ_00020 and NNCKHBMJ_00021 | -
Alpha,alpha-trehalase (periplasm) | H2O + Trehalose → 2 D-Glucose | periplasm | 3.2.1.28 | NNCKHBMJ_02756 | -
UDP-N-acetyl-D-galactosamine pyrophosphohydrolase (periplasm) | H2O + UDP-N-acetyl-D-galactosamine → N-Acetyl-D-galactosamine 1-phosphate + 2 H+ + UMP | periplasm | 3.6.1.45 | NNCKHBMJ_01183 | -
N-acetyl-D-galactosamine 1-phosphatase (periplasm) | N-Acetyl-D-galactosamine 1-phosphate + H2O → N-Acetyl-D-galactosamine + Phosphate | periplasm | 3.1.3.10 | - | -
UDP-N-acetyl-D-glucosamine pyrophosphohydrolase (periplasm) | H2O + UDP-N-acetyl-D-glucosamine → N-Acetyl-D-glucosamine 1-phosphate + 2 H+ + UMP | periplasm | 3.6.1.45 | NNCKHBMJ_01183 | -
N-acetyl-D-glucosamine 1-phosphatase (periplasm) | N-Acetyl-D-glucosamine 1-phosphate + H2O → N-Acetyl-D-glucosamine + Phosphate | periplasm | 3.1.3.10 | - | -
UDPgalactose pyrophosphohydrolase | H2O + UDPgalactose → Alpha-D-Galactose 1-phosphate + 2 H+ + UMP | periplasm | 3.6.1.45 | NNCKHBMJ_01183 | -
D-galactose 1-phosphatase | Alpha-D-Galactose 1-phosphate + H2O → D-Galactose + Phosphate | periplasm | 3.1.3.94 | NNCKHBMJ_00405 | -
UDPglucose pyrophosphohydrolase | H2O + UDPglucose → D-Glucose 1-phosphate + 2 H+ + UMP | periplasm | 3.6.1.45, 3.6.1.8, 3.6.1.9 | NNCKHBMJ_01183 | -
UDP-D-glucuronate pyrophosphohydrolase (periplasm) | H2O + UDP-D-glucuronate → D-Glucuronate 1-phosphate + 2 H+ + UMP | periplasm | - | NNCKHBMJ_01183 | -
Glucuronate 1-phosphate phosphatase (periplasm) | D-Glucuronate 1-phosphate + H2O → D-Glucuronate + Phosphate | periplasm | - | - | -
Uridine hydrolase | H2O + Uridine → D-Ribose + Uracil | cytosol | 3.2.2.3 | NNCKHBMJ_00762 or NNCKHBMJ_01352 or NNCKHBMJ_03488 | -
Acyl-CoA dehydrogenase (pentanoyl-CoA) | FAD + Pentanoyl-CoA ⇌ FADH2 + Pent-2-enoyl-CoA | cytosol | - | - | -
Xylose isomerase | D-Xylose ⇌ D-Xylulose | cytosol | 5.3.1.5 | NNCKHBMJ_01572 | -
Xylulokinase | ATP + D-Xylulose → ADP + H+ + D-Xylulose 5-phosphate | cytosol | 2.7.1.17 | NNCKHBMJ_01571 or NNCKHBMJ_03445 | -
Gamma-glutamyl-gamma aminobutyric acid dehydrogenase | Gamma-glutamyl-gamma-butyraldehyde + H2O + NADP+ ⇌ Gamma-glutamyl-gamma aminobutyric acid + 2 H+ + NADPH | cytosol | 1.2.1.- | NNCKHBMJ_01004 | -
Gamma-glutamyl-gamma-aminobutyric acid hydrolase | Gamma-glutamyl-gamma aminobutyric acid + H2O → 4-Aminobutanoate + L-Glutamate | cytosol | 3.5.1.94 | NNCKHBMJ_01006 | -
Gamma glutamyl putrescine synthase | ATP + L-Glutamate + Putrescine → ADP + Gamma-glutamyl-putrescine + H+ + Phosphate | cytosol | 6.3.1.11 | NNCKHBMJ_01007 | -
Gamma glutamyl putrescine oxidase | Gamma-glutamyl-putrescine + H2O + O2 → Gamma-glutamyl-gamma-butyraldehyde + Hydrogen peroxide + Ammonium | cytosol | - | NNCKHBMJ_01003 | -

Subsystem: Alternate Carbon Metabolism